Organism: Mus musculus
Category: Metabolic
Propagated by homology from PW040616

Summary:
A triglyceride (TG, triacylglycerol, TAG, or triacylglyceride) is an ester derived from glycerol and three fatty acids. Triglycerides are the main constituents of body fat in humans and other animals, as well as vegetable fat. They are also present in the blood to enable the bidirectional transference of adipose fat and blood glucose from the liver, and are a major component of human skin oils. (Wikipedia) De novo biosynthesis of triglycerides is also known as the phosphatidic acid pathway, and it is mainly associated with the liver and adipose tissue. All membrane-localized enzymes are coloured dark green in the image. First, dihydroxyacetone phosphate (or glycerone phosphate) from glycolysis is used by the cytosolic enzyme glycerol-3-phosphate dehydrogenase [NAD(+)] to synthesize sn-glycerol 3-phosphate. Second, the mitochondrial outer membrane enzyme glycerol-3-phosphate acyltransferase esterifies an acyl-group to the sn-1 position of sn-glycerol 3-phosphate to form 1-acyl-sn-glycerol 3-phosphate (lysophosphatidic acid or LPA). The next three steps are localized to the endoplasmic reticulum membrane. The enzyme 1-acyl-sn-glycerol-3-phosphate acyltransferase converts LPA into phosphatidic acid (1,2-diacyl-sn-glycerol 3-phosphate) by esterifying an acyl-group to the sn-2 position of the glycerol backbone. Next, magnesium-dependent phosphatidate phosphatase catalyzes the conversion of phosphatidic acid into diacylglycerol. Last, the enzyme diacylglycerol O-acyltransferase synthesizes triacylglycerol from diacylglycerol and a fatty acyl-CoA.

Proteins:
Glycerol-3-phosphate dehydrogenase [NAD(+)], cytoplasmic (Gpd1, P13707)

Metabolites:
Anteisopentacosanoyl-CoA; Coenzyme A; DG(i-19:0/a-25:0/0:0); Dihydroxyacetone phosphate; Eicosanoyl-CoA; Glycerol 3-phosphate; Hydrogen Ion; Isononadecanoyl-CoA; LysoPA(i-19:0/0:0); NAD; NADH; PA(i-19:0/a-25:0); Phosphate; TG(i-19:0/a-25:0/20:0); Water

Reactions among these elements:
1. Dihydroxyacetone phosphate + NADH => Glycerol 3-phosphate + NAD; catalyst: Glycerol-3-phosphate dehydrogenase [NAD(+)], cytoplasmic (Gpd1)
2. Isononadecanoyl-CoA + Glycerol 3-phosphate => Coenzyme A + LysoPA(i-19:0/0:0); catalyst: Glycerol-3-phosphate acyltransferase (Gpam), glycerol-3-phosphate acyltransferase
3. LysoPA(i-19:0/0:0) + Anteisopentacosanoyl-CoA => Coenzyme A + PA(i-19:0/a-25:0); catalyst: 1-Acyl-sn-glycerol-3-phosphate acyltransferase
4. PA(i-19:0/a-25:0) + Water => DG(i-19:0/a-25:0/0:0) + Phosphate; catalyst: Phosphatidate phosphatase
5. DG(i-19:0/a-25:0/0:0) + Eicosanoyl-CoA => TG(i-19:0/a-25:0/20:0) + Coenzyme A; catalyst: Diacylglycerol O-acyltransferase

Pathway: De Novo Triacylglycerol Biosynthesis TG(i-19:0/a-25:0/20:0) (PW149092)